CDP-diacylglycerol biosynthesis I in an organism or community that the file does not name
Subsystem of output_pathwaytools_ec042 (PaulineGHG/aucomana), a genome-scale metabolic model of an organism or community that the file does not name. It holds 4 reactions and 4 genes.

- glycerone phosphate + NAD(P)H + H+ → sn-glycerol 3-phosphate + NAD(P)+ in the cytosol. glycerol-3-phosphate dehydrogenase, encoded by EC042_3918.
- an acyl-CoA + sn-glycerol 3-phosphate → a 1-acyl-sn-glycerol 3-phosphate + coenzyme A in the cytosol. glycerol-3-phosphate acyltransferase, encoded by EC042_4410.
- an acyl-CoA + a 1-acyl-sn-glycerol 3-phosphate → a 1,2-diacyl-sn-glycerol 3-phosphate + coenzyme A in the cytosol. 1-acyl-glycerol-3-phosphate acyltransferase, encoded by EC042_3306.
- H+ + CTP + a 1,2-diacyl-sn-glycerol 3-phosphate → a CDP-diacylglycerol + diphosphate in the cytosol. phosphatidate cytidylyltransferase, encoded by EC042_0173.

Genes: EC042_0173, EC042_3918, EC042_4410, EC042_3306